Pathway: Metabolic pathways - Lepidochelys kempii (Atlantic ridley) (part 7 of 11)
KEGG pathway lkp01100
Organism: Lepidochelys kempii (Atlantic ridley) (Eukaryotes > Animals > Reptiles > Testudines)
Projected from a reference pathway through KEGG orthologs, so not all of it need apply to this organism.
Only part of this genome's gene assignments is listed here.

## Further reactions
- 2-Oxoglutarate <=> Succinyl-CoA. 2-Oxoglutarate + CoA + NAD+ <=> Succinyl-CoA + CO2 + NADH + H+ (R08549, EC 1.2.1.105). Catalysed by 2-oxoglutarate dehydrogenase E1 component: OGDH, OGDHL; dihydrolipoyl dehydrogenase: DLD; 2-oxoglutarate dehydrogenase E2 component (dihydrolipoamide succinyltransferase): DLST.
- D-Glutamate <=> D-Glutamine. D-Glutamine + H2O <=> D-Glutamate + Ammonia (R01579, EC 3.5.1.2). Catalysed by glutaminase: GLS.
- D-Glutamate <=> 5-Oxo-D-proline. D-Glutamate <=> 5-Oxo-D-proline + H2O (R01583, EC 4.2.1.48). Catalysed by D-glutamate cyclase: DGLUCY (140913306).
- Lanosterol <=> 4,4-Dimethyl-5alpha-cholesta-8,14,24-trien-3beta-ol. Lanosterol + 6 Reduced ferredoxin + 6 H+ + 3 Oxygen <=> 4,4-Dimethyl-5alpha-cholesta-8,14,24-trien-3beta-ol + Formate + 6 Oxidized ferredoxin + 4 H2O (R12323, EC 1.14.15.36). Catalysed by sterol 14alpha-demethylase: CYP51A1.
- Zymosterol <=> 5alpha-Cholesta-7,24-dien-3beta-ol (R04804, EC 5.3.3.5). Catalysed by cholestenol Delta-isomerase: EBP.
- Desmosterol <=> Cholesterol. Cholesterol + NADP+ <=> Desmosterol + H+ + NADPH (R01457, EC 1.3.1.72). Catalysed by Delta24-sterol reductase: DHCR24.
- 7-Dehydrodesmosterol <=> 7-Dehydrocholesterol. 7-Dehydrodesmosterol + NADPH + H+ <=> 7-Dehydrocholesterol + NADP+ (R07507, EC 1.3.1.72). Catalysed by Delta24-sterol reductase: DHCR24.
- Lathosterol <=> 5alpha-Cholesta-7,24-dien-3beta-ol. Lathosterol + NADP+ <=> 5alpha-Cholesta-7,24-dien-3beta-ol + NADPH + H+ (R05703, EC 1.3.1.72). Catalysed by Delta24-sterol reductase: DHCR24.
- 2-Methylpropanoyl-CoA <=> 2-Methylprop-2-enoyl-CoA. 2-Methylpropanoyl-CoA + Acceptor <=> 2-Methylprop-2-enoyl-CoA + Reduced acceptor (R02661, EC 1.3.8.1, 1.3.8.5, 1.3.8.7). Catalysed by butyryl-CoA dehydrogenase: ACADS; acyl-CoA dehydrogenase: ACADM; short-chain 2-methylacyl-CoA dehydrogenase: ACADSB.
- 2-Methylprop-2-enoyl-CoA <=> (S)-3-Hydroxyisobutyryl-CoA. 2-Methylprop-2-enoyl-CoA + H2O <=> (S)-3-Hydroxyisobutyryl-CoA (R04224, EC 4.2.1.17). Catalysed by enoyl-CoA hydratase: ECHS1; enoyl-CoA hydratase / 3-hydroxyacyl-CoA dehydrogenase / 3,2-trans-enoyl-CoA isomerase: EHHADH; enoyl-CoA hydratase / long-chain 3-hydroxyacyl-CoA dehydrogenase: HADHA.
- (S)-3-Hydroxyisobutyryl-CoA <=> (S)-3-Hydroxyisobutyrate. (S)-3-Hydroxyisobutyryl-CoA + H2O <=> CoA + (S)-3-Hydroxyisobutyrate (R05064, EC 3.1.2.4). Catalysed by 3-hydroxyisobutyryl-CoA hydrolase: HIBCH.
- (S)-3-Hydroxyisobutyrate <=> (S)-Methylmalonate semialdehyde. (S)-3-Hydroxyisobutyrate + NAD+ <=> (S)-Methylmalonate semialdehyde + NADH + H+ (R05066, EC 1.1.1.31). Catalysed by 3-hydroxyisobutyrate dehydrogenase: HIBADH (140907503).
- (S)-Methylmalonate semialdehyde <=> Propanoyl-CoA. (S)-Methylmalonate semialdehyde + CoA + NAD+ <=> Propanoyl-CoA + CO2 + NADH + H+ (R00935, EC 1.2.1.27). Catalysed by malonate-semialdehyde dehydrogenase (acetylating) / methylmalonate-semialdehyde dehydrogenase: ALDH6A1.
- (S)-Methylmalonate semialdehyde <=> Methylmalonate. (S)-Methylmalonate semialdehyde + NAD+ + H2O <=> Methylmalonate + NADH + H+ (R03869, EC 1.2.1.3). Catalysed by aldehyde dehydrogenase (NAD+): ALDH2, ALDH3A2; aldehyde dehydrogenase family 9 member A1: ALDH9A1; aldehyde dehydrogenase family 7 member A1: ALDH7A1.
- (S)-Methylmalonate semialdehyde <=> Methylmalonate. Methylmalonate + Hydrogen peroxide <=> (S)-Methylmalonate semialdehyde + Oxygen + H2O (R03871, EC 1.2.3.1). Catalysed by aldehyde oxidase: 140895790.
- (S)-Methylmalonate semialdehyde <=> L-3-Aminoisobutanoate. L-3-Aminoisobutanoate + 2-Oxoglutarate <=> (S)-Methylmalonate semialdehyde + L-Glutamate (R04188, EC 2.6.1.22). Catalysed by 4-aminobutyrate aminotransferase / (S)-3-amino-2-methylpropionate transaminase: ABAT.
- 2-Methylpropanoyl-CoA <=> [Dihydrolipoyllysine-residue (2-methylpropanoyl)transferase] S-(2-methylpropanoyl)dihydrolipoyllysine. 2-Methylpropanoyl-CoA + Enzyme N6-(dihydrolipoyl)lysine <=> CoA + [Dihydrolipoyllysine-residue (2-methylpropanoyl)transferase] S-(2-methylpropanoyl)dihydrolipoyllysine (R02662, EC 2.3.1.168). Catalysed by 2-oxoisovalerate dehydrogenase E2 component (dihydrolipoyl transacylase): DBT.
- (9Z,12Z,15Z)-Octadecatrienoic acid <=> Phosphatidylcholine. Phosphatidylcholine + H2O <=> 1-Acyl-sn-glycero-3-phosphocholine + (9Z,12Z,15Z)-Octadecatrienoic acid (R07859, EC 3.1.1.4). Catalysed by secretory phospholipase A2: PLA2G3 (140898860), PLA2G1B (140898866), PROCA1 (140899833), 140900213, 140900264, 140900265, 140905486, PLA2G12A (140910306), PLA2G12B (140914848), PLA2G10 (140918324); phospholipase B1, membrane-associated: PLB1 (140909409); cytosolic phospholipase A2: 140913609, 140913612, 140913863, 140913865; calcium-independent phospholipase A2: PLA2G6 (140903990).
- Phosphatidylcholine <=> Phosphatidate. Phosphatidylcholine + H2O <=> Phosphatidate + Choline (R01310, EC 3.1.4.4). Catalysed by phospholipase D1/2: PLD1 (140917169); phospholipase D3/4: PLD3 (140902355), PLD4 (140913434), 140914419.
- Phosphatidylcholine <=> Phosphatidylserine. Phosphatidylcholine + L-Serine <=> Phosphatidylserine + Choline (R07377). Catalysed by phosphatidylserine synthase 1: PTDSS1 (140906486).
- L-Phenylalanine <=> Phenylpyruvate. L-Phenylalanine + H2O + Oxygen <=> Phenylpyruvate + Ammonia + Hydrogen peroxide (R00689, EC 1.4.3.2). Catalysed by L-amino-acid oxidase: 140897826.
- Phenylacetic acid <=> Phenylacetaldehyde. Phenylacetaldehyde + NAD+ + H2O <=> Phenylacetic acid + NADH + H+ (R02536, EC 1.2.1.5). Catalysed by aldehyde dehydrogenase (NAD(P)+): ALDH3B1, 140912402.
- Phenylacetic acid <=> Phenylacetaldehyde. Phenylacetaldehyde + NADP+ + H2O <=> Phenylacetic acid + NADPH + H+ (R02537, EC 1.2.1.5). Catalysed by aldehyde dehydrogenase (NAD(P)+): ALDH3B1, 140912402.
- 3-Fumarylpyruvate <=> Fumarate + Pyruvate. 3-Fumarylpyruvate + H2O <=> Fumarate + Pyruvate (R01085, EC 3.7.1.5). Catalysed by acylpyruvate hydrolase: FAHD1 (140918090).
- Gentisate aldehyde <=> 2,5-Dihydroxybenzoate. 2,5-Dihydroxybenzoate + Hydrogen peroxide <=> Gentisate aldehyde + Oxygen + H2O (R02657, EC 1.2.3.1). Catalysed by aldehyde oxidase: 140895790.
- L-Phenylalanine <=> Phenethylamine. L-Phenylalanine <=> Phenethylamine + CO2 (R00699, EC 4.1.1.28). Catalysed by aromatic-L-amino-acid/L-tryptophan decarboxylase: DDC.
- L-Phenylalanine <=> L-Tyrosine. Tetrahydrobiopterin + L-Phenylalanine + Oxygen <=> Dihydrobiopterin + L-Tyrosine + H2O (R01795, EC 1.14.16.1). Catalysed by phenylalanine-4-hydroxylase: PAH (140902954).
- L-Tyrosine + 3,4-Dihydroxy-L-phenylalanine <=> Dopaquinone. 3,4-Dihydroxy-L-phenylalanine + L-Tyrosine + Oxygen <=> Dopaquinone + 3,4-Dihydroxy-L-phenylalanine + H2O (R02078, EC 1.14.18.1). Catalysed by tyrosinase: TYR.
- 4-Hydroxyphenylacetaldehyde <=> 4-Hydroxyphenylacetate. 4-Hydroxyphenylacetaldehyde + NAD+ + H2O <=> 4-Hydroxyphenylacetate + NADH + H+ (R02695, EC 1.2.1.5). Catalysed by aldehyde dehydrogenase (NAD(P)+): ALDH3B1, 140912402.
- 4-Hydroxyphenylacetaldehyde <=> 4-Hydroxyphenylacetate. 4-Hydroxyphenylacetaldehyde + NADP+ + H2O <=> 4-Hydroxyphenylacetate + NADPH + H+ (R02697, EC 1.2.1.5). Catalysed by aldehyde dehydrogenase (NAD(P)+): ALDH3B1, 140912402.
- Mandelonitrile <=> Prunasin. Prunasin + H2O <=> Mandelonitrile + D-Glucose (R02558, EC 3.2.1.21). Catalysed by beta-glucosidase: 140900428; beta-glucosidase: 140910713.
- Prunasin <=> Amygdalin. Prunasin + D-Glucose <=> Amygdalin + H2O (R02985, EC 3.2.1.21). Catalysed by beta-glucosidase: 140900428; beta-glucosidase: 140910713.
- Quercetin <=> Isoquercitrin. Isoquercitrin + H2O <=> Quercetin + beta-D-Glucose (R13065, EC 3.2.1.21). Catalysed by beta-glucosidase: 140900428; beta-glucosidase: 140910713.
- 4-Coumaryl alcohol <=> p-Hydroxyphenyl lignin (R04007, EC 1.11.1.7). Catalysed by peroxiredoxin 6: PRDX6 (140915844).
- Coniferyl alcohol <=> Guaiacyl lignin (R02596, EC 1.11.1.7). Catalysed by peroxiredoxin 6: PRDX6.
- Sinapyl alcohol <=> Syringyl lignin (R03919, EC 1.11.1.7). Catalysed by peroxiredoxin 6: PRDX6.
- cis-Aconitate <=> Itaconate. cis-Aconitate <=> Itaconate + CO2 (R02243, EC 4.1.1.6). Catalysed by aconitate decarboxylase: ACOD1 (140912527), 140916816.
- 3-Phospho-D-glyceroyl phosphate <=> 2,3-Bisphospho-D-glycerate (R01662, EC 5.4.2.4). Catalysed by bisphosphoglycerate/phosphoglycerate mutase: BPGM.
- 2,3-Bisphospho-D-glycerate <=> 3-Phospho-D-glycerate. 2,3-Bisphospho-D-glycerate + Protein histidine <=> 3-Phospho-D-glycerate + Protein N(tau)-phospho-L-histidine (R01516, EC 5.4.2.11). Catalysed by bisphosphoglycerate/phosphoglycerate mutase: BPGM.
- 2,3-Bisphospho-D-glycerate <=> 2-Phospho-D-glycerate. 2,3-Bisphospho-D-glycerate + H2O <=> 2-Phospho-D-glycerate + Orthophosphate (R09532, EC 3.1.3.80). Catalysed by multiple inositol-polyphosphate phosphatase / 2,3-bisphosphoglycerate 3-phosphatase: MINPP1 (140914868).
- D-Ribulose 5-phosphate <=> D-Ribulose. ATP + D-Ribulose <=> ADP + D-Ribulose 5-phosphate (R01526, EC 2.7.1.47). Catalysed by D-ribulokinase: FGGY (140916226).
- GTP <=> GMP. GTP + H2O <=> GMP + Diphosphate (R00426, EC 3.6.1.9). Catalysed by ectonucleotide pyrophosphatase/phosphodiesterase family member 1/3: ENPP3, ENPP1.
- GMP <=> GDP. GDP + H2O <=> GMP + Orthophosphate (R00328, EC 3.6.1.6). Catalysed by ectonucleoside triphosphate diphosphohydrolase 5/6: ENTPD6 (140909800), ENTPD5 (140913190); soluble calcium-activated nucleotidase 1: CANT1 (140897850); ectonucleoside triphosphate diphosphohydrolase 4: ENTPD4 (140903537).
- Guanosine 3'-diphosphate 5'-triphosphate <=> Guanosine 3',5'-bis(diphosphate). Guanosine 3'-diphosphate 5'-triphosphate + H2O <=> Guanosine 3',5'-bis(diphosphate) + Orthophosphate (R03409, EC 3.6.1.11). Catalysed by exopolyphosphatase: PRUNE1 (140902426).
- GDP <=> GTP. GTP + Pyruvate <=> GDP + Phosphoenolpyruvate (R00430, EC 2.7.1.40). Catalysed by pyruvate kinase: PKM; pyruvate kinase isozymes R/L: PKLR.
- GTP <=> 3',5'-Cyclic GMP. GTP <=> 3',5'-Cyclic GMP + Diphosphate (R00434, EC 4.6.1.1, 4.6.1.2). Catalysed by adenylate cyclase 1: ADCY1 (140907253); adenylate cyclase 2: ADCY2 (140907131); adenylate cyclase 3: ADCY3 (140908457); adenylate cyclase 4: ADCY4 (140896648); adenylate cyclase 5: ADCY5 (140895448); adenylate cyclase 6: ADCY6 (140900682); adenylate cyclase 7: ADCY7 (140896225); adenylate cyclase 8: ADCY8 (140906353); adenylate cyclase 9: ADCY9 (140918424); guanylate cyclase soluble subunit alpha: GUCY1A2 (140901330), GUCY1A1 (140910473); heat-stable enterotoxin receptor: GUCY2C (140904924); guanylate cyclase 2D/E: GUCY2D (140904282); atrial natriuretic peptide receptor 2: NPR2 (140911050), 140911971; guanylate cyclase 2G: 140915217.
- 3',5'-Cyclic GMP <=> GMP. 3',5'-Cyclic GMP + H2O <=> GMP (R01234, EC 3.1.4.17, 3.1.4.35). Catalysed by cGMP-inhibited 3',5'-cyclic phosphodiesterase B: PDE3B (140912661); dual 3',5'-cyclic-AMP and -GMP phosphodiesterase 11: PDE11A (140895684); calcium/calmodulin-dependent 3',5'-cyclic nucleotide phosphodiesterase: PDE1A (140895706), PDE1B (140900821), PDE1C (140907320); rod cGMP-specific 3',5'-cyclic phosphodiesterase subunit beta: PDE6B (140911855); cone cGMP-specific 3',5'-cyclic phosphodiesterase subunit alpha': PDE6C (140914896); retinal rod rhodopsin-sensitive cGMP 3',5'-cyclic phosphodiesterase subunit gamma: PDE6G (140897586); retinal cone rhodopsin-sensitive cGMP 3',5'-cyclic phosphodiesterase subunit gamma: PDE6H (140904974); high affinity cGMP-specific 3',5'-cyclic phosphodiesterase 9: PDE9A (140917258); cGMP-specific 3',5'-cyclic phosphodiesterase: PDE5A (140910338); cGMP-dependent 3',5'-cyclic phosphodiesterase: PDE2A (140907561); cAMP and cAMP-inhibited cGMP 3',5'-cyclic phosphodiesterase 10: PDE10A (140909184); cGMP-inhibited 3',5'-cyclic phosphodiesterase A: PDE3A (140900786).
- Guanine <=> GMP. GMP + Diphosphate <=> Guanine + 5-Phospho-alpha-D-ribose 1-diphosphate (R01229, EC 2.4.2.8). Catalysed by hypoxanthine phosphoribosyltransferase: HPRT1 (140916756).
- Xanthine <=> Xanthosine 5'-phosphate. Xanthosine 5'-phosphate + Diphosphate <=> Xanthine + 5-Phospho-alpha-D-ribose 1-diphosphate (R02142, EC 2.4.2.8). Catalysed by hypoxanthine phosphoribosyltransferase: HPRT1.
- Xanthosine 5'-phosphate <=> Xanthosine. Xanthosine 5'-phosphate + H2O <=> Xanthosine + Orthophosphate (R02719, EC 3.1.3.5). Catalysed by 5'-nucleotidase: NT5C, NT5C1A, NT5C1B, 140911932, 140912588, NT5C2, NT5M; 5'-nucleotidase: NT5E.
- 1,7-Dimethylxanthine <=> 5-Acetylamino-6-formylamino-3-methyluracil (R07940, EC 2.3.1.5). Catalysed by arylamine N-acetyltransferase: 140896364.
- 1,7-Dimethylxanthine <=> 1,7-Dimethyluric acid. 1,7-Dimethylxanthine + Oxygen + H2O <=> 1,7-Dimethyluric acid + Hydrogen peroxide (R07977, EC 1.17.3.2). Catalysed by xanthine dehydrogenase/oxidase: XDH.
- dGTP <=> dGMP. dGTP + H2O <=> dGMP + Diphosphate (R01855, EC 3.6.1.-). Catalysed by XTP/dITP diphosphohydrolase: ITPA (140913689).
- Deoxyguanosine <=> dGMP. ATP + Deoxyguanosine <=> ADP + dGMP (R01967, EC 2.7.1.113). Catalysed by deoxycitidine/deoxyadenosine/deoxyguanosine kinase: DCK (140910134); deoxyguanosine kinase: DGUOK (140903628).
- Deoxyguanosine <=> dGMP. dGMP + H2O <=> Deoxyguanosine + Orthophosphate (R01968, EC 3.1.3.5, 3.1.3.89). Catalysed by 5'-nucleotidase: NT5C, NT5C1A, NT5C1B, 140911932, 140912588, NT5C2, NT5M; 5'-deoxynucleotidase: HDDC2 (140908993); 5'-nucleotidase: NT5E.
- Dihydrofolate <=> Folate. Dihydrofolate + NAD+ <=> Folate + NADH + H+ (R02235, EC 1.5.1.3). Catalysed by dihydrofolate reductase: DHFR.
- Folate <=> Tetrahydrofolate. Tetrahydrofolate + 2 NAD+ <=> Folate + 2 NADH + 2 H+ (R00937, EC 1.5.1.3). Catalysed by dihydrofolate reductase: DHFR.
- Tetrahydrofolate <=> 10-Formyltetrahydrofolate. 10-Formyltetrahydrofolate + NADP+ + H2O <=> Tetrahydrofolate + CO2 + NADPH + H+ (R00941, EC 1.5.1.6). Catalysed by formyltetrahydrofolate dehydrogenase: ALDH1L2 (140903109).
- 5,10-Methylenetetrahydrofolate <=> 5-Methyltetrahydrofolate. 5-Methyltetrahydrofolate + NADP+ <=> 5,10-Methylenetetrahydrofolate + NADPH + H+ (R01224, EC 1.5.1.53). Catalysed by methylenetetrahydrofolate reductase (NADPH): MTHFR (140900168).
- Folinic acid <=> 5,10-Methenyltetrahydrofolate. ATP + Folinic acid + H+ <=> ADP + Orthophosphate + 5,10-Methenyltetrahydrofolate (R02301, EC 6.3.3.2). Catalysed by 5-formyltetrahydrofolate cyclo-ligase: MTHFS (140895021).
- Tetrahydrofolate <=> 10-Formyltetrahydrofolate. L-Methionyl-tRNA + 10-Formyltetrahydrofolate <=> Tetrahydrofolate + N-Formylmethionyl-tRNA (R03940, EC 2.1.2.9). Catalysed by methionyl-tRNA formyltransferase: MTFMT (140895093).
- Tetrahydrofolate <=> 5,10-Methenyltetrahydrofolate. 5'-Phosphoribosylglycinamide + 5,10-Methenyltetrahydrofolate + H2O <=> 5'-Phosphoribosyl-N-formylglycinamide + Tetrahydrofolate (R04326, EC 2.1.2.2). Catalysed by phosphoribosylamine--glycine ligase / phosphoribosylglycinamide formyltransferase / phosphoribosylformylglycinamidine cyclo-ligase: 140905371, GART.
- Folate <=> Tetrahydrofolate. Tetrahydrofolate + 2 NADP+ <=> Folate + 2 NADPH + 2 H+ (R00940, EC 1.5.1.3). Catalysed by dihydrofolate reductase: DHFR.
- Dihydrofolate <=> Folate. Dihydrofolate + NADP+ <=> Folate + NADPH + H+ (R02236, EC 1.5.1.3). Catalysed by dihydrofolate reductase: DHFR.
- L-Methionine <=> 4-Methylthio-2-oxobutanoic acid. L-Methionine + H2O + Oxygen <=> 4-Methylthio-2-oxobutanoic acid + Ammonia + Hydrogen peroxide (R00648, EC 1.4.3.2). Catalysed by L-amino-acid oxidase: 140897826.
- Methanethiol <=> Hydrogen sulfide. Methanethiol + Oxygen + H2O <=> Hydrogen sulfide + Formaldehyde + Hydrogen peroxide (R01851, EC 1.8.3.4). Catalysed by methanethiol oxidase: SELENBP1 (140902529).
- Thiosulfate <=> Sulfite. Thiosulfate + Cyanide ion <=> Sulfite + Thiocyanate (R01931, EC 2.8.1.1). Catalysed by thiosulfate/3-mercaptopyruvate sulfurtransferase: TST, MPST.
- AMP <=> Adenosine. ATP + Adenosine <=> ADP + AMP (R00185, EC 2.7.1.20). Catalysed by adenosine kinase: ADK (140914691).
- AMP <=> Adenine. AMP + Diphosphate <=> Adenine + 5-Phospho-alpha-D-ribose 1-diphosphate (R00190, EC 2.4.2.7). Catalysed by adenine phosphoribosyltransferase: APRT (140896420).
- P1,P4-Bis(5'-adenosyl)tetraphosphate <=> ATP. P1,P4-Bis(5'-adenosyl)tetraphosphate + H2O <=> ATP + AMP (R00184, EC 3.6.1.17). Catalysed by bis(5'-nucleosidyl)-tetraphosphatase: NUDT2 (140911086).
- ATP <=> AMP. ATP + H2O <=> AMP + Diphosphate (R00087, EC 3.6.1.9). Catalysed by ectonucleotide pyrophosphatase/phosphodiesterase family member 1/3: ENPP3, ENPP1.
- ATP <=> 3',5'-Cyclic AMP. ATP <=> 3',5'-Cyclic AMP + Diphosphate (R00089, EC 4.6.1.1). Catalysed by adenylate cyclase 1: ADCY1; adenylate cyclase 2: ADCY2; adenylate cyclase 3: ADCY3; adenylate cyclase 4: ADCY4; adenylate cyclase 5: ADCY5; adenylate cyclase 6: ADCY6; adenylate cyclase 7: ADCY7; adenylate cyclase 8: ADCY8; adenylate cyclase 9: ADCY9.
- 3',5'-Cyclic AMP <=> AMP. 3',5'-Cyclic AMP + H2O <=> AMP (R00191, EC 3.1.4.17, 3.1.4.53). Catalysed by cAMP-specific phosphodiesterase 4: PDE4A (140900648), PDE4C (140903028), PDE4D (140911289), PDE4B (140916192); cGMP-inhibited 3',5'-cyclic phosphodiesterase B: PDE3B; dual 3',5'-cyclic-AMP and -GMP phosphodiesterase 11: PDE11A; calcium/calmodulin-dependent 3',5'-cyclic nucleotide phosphodiesterase: PDE1A, PDE1B, PDE1C; cGMP-dependent 3',5'-cyclic phosphodiesterase: PDE2A; high affinity cAMP-specific 3',5'-cyclic phosphodiesterase 7: PDE7A (140906653), PDE7B (140909039); high affinity cAMP-specific and IBMX-insensitive 3',5'-cyclic phosphodiesterase 8: PDE8A (140894984), PDE8B (140911340); cAMP and cAMP-inhibited cGMP 3',5'-cyclic phosphodiesterase 10: PDE10A; cGMP-inhibited 3',5'-cyclic phosphodiesterase A: PDE3A.
- dATP <=> dADP. dATP + Pyruvate <=> dADP + Phosphoenolpyruvate (R01138, EC 2.7.1.40). Catalysed by pyruvate kinase: PKM; pyruvate kinase isozymes R/L: PKLR.
- dADP <=> dAMP. ATP + dAMP <=> ADP + dADP (R01547, EC 2.7.4.3). Catalysed by adenylate kinase: AK6.
- dAMP <=> Deoxyadenosine. dAMP + H2O <=> Deoxyadenosine + Orthophosphate (R02088, EC 3.1.3.5, 3.1.3.89). Catalysed by 5'-nucleotidase: NT5C, NT5C1A, NT5C1B, 140911932, 140912588, NT5C2, NT5M; 5'-deoxynucleotidase: HDDC2; 5'-nucleotidase: NT5E.
- Deoxyadenosine <=> Deoxyinosine. Deoxyadenosine + H2O <=> Deoxyinosine + Ammonia (R02556, EC 3.5.4.4). Catalysed by adenosine deaminase: 140897214.
- dAMP <=> Deoxyadenosine. ATP + Deoxyadenosine <=> ADP + dAMP (R02089, EC 2.7.1.76). Catalysed by deoxycitidine/deoxyadenosine/deoxyguanosine kinase: DCK.
- Hydrogen sulfide <=> S-Sulfanylglutathione. Hydrogen sulfide + Glutathione + Quinone <=> S-Sulfanylglutathione + Hydroquinone (R11929, EC 1.8.5.8). Catalysed by eukaryotic sulfide quinone oxidoreductase: SQOR (140894974).
- S-Sulfanylglutathione <=> Sulfite. S-Sulfanylglutathione + Oxygen + H2O <=> Glutathione + Sulfite (R08678, EC 1.13.11.18). Catalysed by sulfur dioxygenase: 140902730.
- Cob(I)yrinate a,c diamide <=> Adenosyl cobyrinate a,c diamide. Cob(I)yrinate a,c diamide + ATP <=> Adenosyl cobyrinate a,c diamide + Triphosphate (R05220, EC 2.5.1.17). Catalysed by cob(I)alamin adenosyltransferase: MMAB.
- 1-(5'-Phosphoribosyl)-5-amino-4-imidazolecarboxamide <=> 5-Amino-4-imidazolecarboxyamide. 1-(5'-Phosphoribosyl)-5-amino-4-imidazolecarboxamide + Diphosphate <=> 5-Amino-4-imidazolecarboxyamide + 5-Phospho-alpha-D-ribose 1-diphosphate (R04378, EC 2.4.2.7). Catalysed by adenine phosphoribosyltransferase: APRT.
- IMP <=> Hypoxanthine. IMP + Diphosphate <=> Hypoxanthine + 5-Phospho-alpha-D-ribose 1-diphosphate (R01132, EC 2.4.2.8). Catalysed by hypoxanthine phosphoribosyltransferase: HPRT1.
- IMP <=> GMP. IMP + Ammonia + NADP+ <=> GMP + NADPH + H+ (R01134, EC 1.7.1.7). Catalysed by GMP reductase: GMPR2 (140896659), GMPR (140906977).
- Dimethylallyl diphosphate <=> tRNA containing 6-isopentenyladenosine. Dimethylallyl diphosphate + tRNA adenine <=> Diphosphate + tRNA containing 6-isopentenyladenosine (R01122, EC 2.5.1.75). Catalysed by tRNA dimethylallyltransferase: TRIT1 (140900556).
- 3-Methyl-2-oxobutanoic acid <=> [Dihydrolipoyllysine-residue (2-methylpropanoyl)transferase] S-(2-methylpropanoyl)dihydrolipoyllysine. 3-Methyl-2-oxobutanoic acid + Enzyme N6-(lipoyl)lysine <=> [Dihydrolipoyllysine-residue (2-methylpropanoyl)transferase] S-(2-methylpropanoyl)dihydrolipoyllysine + CO2 (R01701, EC 1.2.4.4). Catalysed by 2-oxoisovalerate dehydrogenase E1 component subunit alpha: BCKDHA; 2-oxoisovalerate dehydrogenase E1 component subunit beta: BCKDHB.
- 2-Oxobutanoate <=> 2-(alpha-Hydroxypropyl)thiamine diphosphate. 2-Oxobutanoate + Thiamin diphosphate <=> 2-(alpha-Hydroxypropyl)thiamine diphosphate + CO2 (R10996, EC 1.2.4.4). Catalysed by 2-oxoisovalerate dehydrogenase E1 component subunit alpha: BCKDHA; 2-oxoisovalerate dehydrogenase E1 component subunit beta: BCKDHB.
- 2-(alpha-Hydroxypropyl)thiamine diphosphate <=> Enzyme N6-(S-propyldihydrolipoyl)lysine. 2-(alpha-Hydroxypropyl)thiamine diphosphate + Enzyme N6-(lipoyl)lysine <=> Enzyme N6-(S-propyldihydrolipoyl)lysine + Thiamin diphosphate (R10997, EC 1.2.4.4). Catalysed by 2-oxoisovalerate dehydrogenase E1 component subunit alpha: BCKDHA; 2-oxoisovalerate dehydrogenase E1 component subunit beta: BCKDHB.
- (S)-3-Methyl-2-oxopentanoic acid <=> [Dihydrolipoyllysine-residue (2-methylpropanoyl)transferase] S-(2-methylbutanoyl)dihydrolipoyllysine. (S)-3-Methyl-2-oxopentanoic acid + Enzyme N6-(lipoyl)lysine <=> [Dihydrolipoyllysine-residue (2-methylpropanoyl)transferase] S-(2-methylbutanoyl)dihydrolipoyllysine + CO2 (R04225, EC 1.2.4.4). Catalysed by 2-oxoisovalerate dehydrogenase E1 component subunit alpha: BCKDHA; 2-oxoisovalerate dehydrogenase E1 component subunit beta: BCKDHB.
- (S)-2-Methylbutanoyl-CoA <=> [Dihydrolipoyllysine-residue (2-methylpropanoyl)transferase] S-(2-methylbutanoyl)dihydrolipoyllysine. (S)-2-Methylbutanoyl-CoA + Enzyme N6-(dihydrolipoyl)lysine <=> CoA + [Dihydrolipoyllysine-residue (2-methylpropanoyl)transferase] S-(2-methylbutanoyl)dihydrolipoyllysine (R03174, EC 2.3.1.168). Catalysed by 2-oxoisovalerate dehydrogenase E2 component (dihydrolipoyl transacylase): DBT.
- D-Fructose <=> D-Fructose 6-phosphate. ATP + D-Fructose <=> ADP + D-Fructose 6-phosphate (R00760, EC 2.7.1.1). Catalysed by hexokinase: HK2, HKDC1, HK1, HK3.
- D-Fructose <=> D-Fructose 1-phosphate. ATP + D-Fructose <=> ADP + D-Fructose 1-phosphate (R00866, EC 2.7.1.3). Catalysed by ketohexokinase: KHK (140908410).
- D-Fructose 1-phosphate <=> Glycerone phosphate. D-Fructose 1-phosphate <=> Glycerone phosphate + D-Glyceraldehyde (R02568, EC 4.1.2.13). Catalysed by fructose-bisphosphate aldolase, class I: ALDOC, ALDOB, ALDOA.
- alpha-D-Glucose <=> beta-D-Glucose (R01602, EC 5.1.3.3). Catalysed by aldose 1-epimerase: GALM.
- beta-D-Glucose <=> beta-D-Glucose 6-phosphate. ATP + beta-D-Glucose <=> ADP + beta-D-Glucose 6-phosphate (R01600, EC 2.7.1.1, 2.7.1.2). Catalysed by hexokinase: HK2, HKDC1, HK1, HK3; glucokinase: GCK.
- beta-D-Glucose <=> beta-D-Glucose 6-phosphate. beta-D-Glucose + ADP <=> beta-D-Glucose 6-phosphate + AMP (R09086, EC 2.7.1.147). Catalysed by ADP-dependent glucokinase: ADPGK.
- alpha-D-Glucose <=> Dextrin. Dextrin + H2O <=> D-Glucose + Dextrin (R01791, EC 3.2.1.3). Catalysed by maltase-glucoamylase: SI (140917203).
- alpha-D-Glucose 6-phosphate <=> alpha-D-Glucose. alpha-D-Glucose 6-phosphate + H2O <=> alpha-D-Glucose + Orthophosphate (R01788, EC 3.1.3.9). Catalysed by glucose-6-phosphatase: G6PC3 (140903937).
- (Man)1 (Ser/Thr)1 <=> (GlcNAc)1 (Man)1 (Ser/Thr)1. UDP-N-acetyl-D-glucosamine + G13027 <=> UDP + G13026 (R07619, EC 2.4.1.-). Catalysed by beta-1,2-N-acetylglucosaminyltransferase: POMGNT1 (140916334).
- (GlcNAc)1 (Man)1 (Ser/Thr)1 <=> (GlcNAc)2 (Man)1 (Ser/Thr)1. UDP-N-acetyl-D-glucosamine + G13026 <=> UDP + G13028 (R07621, EC 2.4.1.-). Catalysed by mannosyl alpha-1,6-glycoprotein beta-1,6-N-acetyl-glucosaminyltransferase, isozyme B: MGAT5B.
- CTP <=> CMP. CTP + H2O <=> CMP + Diphosphate (R00515, EC 3.6.1.9, 3.6.1.-). Catalysed by ectonucleotide pyrophosphatase/phosphodiesterase family member 1/3: ENPP3, ENPP1; putative bifunctional nucleoside triphosphate pyrophosphatase / methyltransferase: ASMTL (140914923).
- CMP <=> Cytidine. CMP + H2O <=> Cytidine + Orthophosphate (R00511, EC 3.1.3.5). Catalysed by 5'-nucleotidase: NT5C, NT5C1A, NT5C1B, 140911932, 140912588, NT5C2, NT5M; 5'-nucleotidase: NT5E.
- Cytidine <=> Uridine. Cytidine + H2O <=> Uridine + Ammonia (R01878, EC 3.5.4.5). Catalysed by cytidine deaminase: CDA (140900005).
- Malonate <=> Malonyl-CoA. ATP + Malonate + CoA <=> AMP + Diphosphate + Malonyl-CoA (R12300, EC 6.2.1.76, 6.2.1.-). Catalysed by malonyl-CoA/methylmalonyl-CoA synthetase: ACSF3.
- Uracil <=> Pseudouridine 5'-phosphate. Uracil + D-Ribose 5-phosphate <=> Pseudouridine 5'-phosphate + H2O (R01055, EC 4.2.1.70). Catalysed by pseudouridylate synthase / pseudouridine kinase: 140902437.
- CMP <=> Cytidine. ATP + Cytidine <=> ADP + CMP (R00513, EC 2.7.1.48). Catalysed by uridine kinase: UCKL1 (140896882), UCK1 (140899349), UCK2 (140915865).
- CMP <=> Cytidine. UTP + Cytidine <=> UDP + CMP (R00516). Catalysed by uridine kinase: UCKL1, UCK1, UCK2.
- CMP <=> Cytidine. GTP + Cytidine <=> GDP + CMP (R00517, EC 2.7.1.48). Catalysed by uridine kinase: UCKL1, UCK1, UCK2.
- CMP <=> Cytidine. dATP + Cytidine <=> dADP + CMP (R01548). Catalysed by uridine kinase: UCKL1, UCK1, UCK2.
- CMP <=> Cytidine. dGTP + Cytidine <=> dGDP + CMP (R02091). Catalysed by uridine kinase: UCKL1, UCK1, UCK2.
- CMP <=> Cytidine. dCTP + Cytidine <=> dCDP + CMP (R02371). Catalysed by uridine kinase: UCKL1, UCK1, UCK2.
- CMP <=> Cytidine. dUTP + Cytidine <=> dUDP + CMP (R02372). Catalysed by uridine kinase: UCKL1, UCK1, UCK2.
- CDP <=> CMP. ATP + CMP <=> ADP + CDP (R00512, EC 2.7.4.14). Catalysed by UMP-CMP kinase: CMPK1.
- dCTP <=> dCMP. dCTP + H2O <=> dCMP + Diphosphate (R01668, EC 3.6.1.12). Catalysed by dCTP diphosphatase: DCTPP1 (140912293).
- dUDP <=> dUMP. ATP + dUMP <=> ADP + dUDP (R02098, EC 2.7.4.9). Catalysed by dTMP kinase: DTYMK.
- dUMP <=> dCMP. dCMP + H2O <=> dUMP + Ammonia (R01663, EC 3.5.4.12). Catalysed by dCMP deaminase: DCTD (140910546).
- L-Lysine + Biotin <=> Biocytin. Biocytin + H2O <=> Biotin + L-Lysine (R01077, EC 3.5.1.12). Catalysed by biotinidase: BTD (140907487).
- D-Proline <=> 1-Pyrroline-2-carboxylate. D-Proline + Oxygen <=> 1-Pyrroline-2-carboxylate + Hydrogen peroxide (R02894, EC 1.4.3.3). Catalysed by D-amino-acid oxidase: DAO.
- Cadaverine <=> 5-Aminopentanal. Cadaverine + H2O + Oxygen <=> 5-Aminopentanal + Ammonia + Hydrogen peroxide (R06740, EC 1.4.3.21). Catalysed by primary-amine oxidase: AOC3 (140903920), 140903933.
- (S)-2,3,4,5-Tetrahydropyridine-2-carboxylate <=> L-Pipecolate. L-Pipecolate + Oxygen <=> (S)-2,3,4,5-Tetrahydropyridine-2-carboxylate + Hydrogen peroxide (R02204, EC 1.5.3.7). Catalysed by sarcosine oxidase / L-pipecolate oxidase: PIPOX.
- L-Serine <=> D-Serine (R00589, EC 5.1.1.18). Catalysed by serine racemase: SRR (140899589).
- L-Serine <=> 5,10-Methylenetetrahydromethanopterin. L-Serine + 5,6,7,8-Tetrahydromethanopterin <=> 5,10-Methylenetetrahydromethanopterin + Glycine + H2O (R09099, EC 2.1.2.1). Catalysed by glycine hydroxymethyltransferase: SHMT1.
- Uroporphyrinogen I <=> Coproporphyrinogen I. Uroporphyrinogen I <=> Coproporphyrinogen I + 4 CO2 (R04972, EC 4.1.1.37). Catalysed by uroporphyrinogen decarboxylase: UROD.
- Heme <=> Biliverdin. Heme + 3 [Reduced NADPH---hemoprotein reductase] + 3 Oxygen <=> Biliverdin + CO + Fe2+ + 3 [Oxidized NADPH---hemoprotein reductase] + 3 H2O (R00311, EC 1.14.14.18). Catalysed by heme oxygenase 1: HMOX1 (140903491).
- Heme <=> Cytochrome c. Cytochrome c <=> Apocytochrome c + Heme (R02480, EC 4.4.1.17). Catalysed by cytochrome c heme-lyase: HCCS (140916057).
- Heme <=> Heme O. Heme + H2O + trans,trans-Farnesyl diphosphate <=> Heme O + Diphosphate (R07411, EC 2.5.1.141). Catalysed by heme o synthase: COX10 (140898332).
- L-Proline <=> Hydroxyproline. L-Proline + 2-Oxoglutarate + Oxygen <=> Hydroxyproline + Succinate + CO2 (R01252, EC 1.14.11.2). Catalysed by prolyl 4-hydroxylase: P4HA3 (140907716), P4HA1 (140914849), P4HA2 (140915634).
- Hydroxyproline <=> L-1-Pyrroline-3-hydroxy-5-carboxylate. Hydroxyproline + NAD+ <=> L-1-Pyrroline-3-hydroxy-5-carboxylate + NADH + H+ (R03291, EC 1.5.1.2). Catalysed by pyrroline-5-carboxylate reductase: PYCR1, PYCR3.
- Hydroxyproline <=> L-1-Pyrroline-3-hydroxy-5-carboxylate. Hydroxyproline + NADP+ <=> L-1-Pyrroline-3-hydroxy-5-carboxylate + NADPH + H+ (R03293, EC 1.5.1.2). Catalysed by pyrroline-5-carboxylate reductase: PYCR1, PYCR3.
- Hydroxyproline <=> L-1-Pyrroline-3-hydroxy-5-carboxylate. Hydroxyproline + Quinone <=> L-1-Pyrroline-3-hydroxy-5-carboxylate + Hydroquinone (R03295, EC 1.5.5.3). Catalysed by hydroxyproline dehydrogenase: PRODH2 (140912254).
- alpha-D-Ribose 1-phosphate <=> D-Ribose 5-phosphate (R01057, EC 5.4.2.2, 5.4.2.7). Catalysed by phosphoglucomutase: PGM1; phosphoglucomutase / phosphopentomutase: PGM2.
- UMP <=> UTP. UTP + H2O <=> UMP + Diphosphate (R00662, EC 3.6.1.9, 3.6.1.-). Catalysed by ectonucleotide pyrophosphatase/phosphodiesterase family member 1/3: ENPP3, ENPP1; putative bifunctional nucleoside triphosphate pyrophosphatase / methyltransferase: ASMTL.
- UMP <=> Uridine. UMP + H2O <=> Uridine + Orthophosphate (R00963, EC 3.1.3.5). Catalysed by 5'-nucleotidase: NT5C, NT5C1A, NT5C1B, 140911932, 140912588, NT5C2, NT5M; 5'-nucleotidase: NT5E.
- UMP <=> Uridine. UTP + Uridine <=> UDP + UMP (R00967). Catalysed by uridine kinase: UCKL1, UCK1, UCK2.
- UMP <=> Uridine. GTP + Uridine <=> GDP + UMP (R00968, EC 2.7.1.48). Catalysed by uridine kinase: UCKL1, UCK1, UCK2.
- UMP <=> Uridine. ITP + Uridine <=> IDP + UMP (R00970). Catalysed by uridine kinase: UCKL1, UCK1, UCK2.
- UMP <=> Uridine. dGTP + Uridine <=> dGDP + UMP (R01880). Catalysed by uridine kinase: UCKL1, UCK1, UCK2.
- UMP <=> Uridine. dTTP + Uridine <=> dTDP + UMP (R02097). Catalysed by uridine kinase: UCKL1, UCK1, UCK2.
- UMP <=> Uridine. dCTP + Uridine <=> dCDP + UMP (R02327). Catalysed by uridine kinase: UCKL1, UCK1, UCK2.
- UMP <=> Uridine. dUTP + Uridine <=> dUDP + UMP (R02332). Catalysed by uridine kinase: UCKL1, UCK1, UCK2.
- FAD <=> FMN. FAD + H2O <=> AMP + FMN (R00160, EC 3.6.1.9). Catalysed by ectonucleotide pyrophosphatase/phosphodiesterase family member 1/3: ENPP3, ENPP1.
- Thiamin diphosphate <=> Thiamin monophosphate. Thiamin diphosphate + H2O <=> Thiamin monophosphate + Orthophosphate (R00615, EC 3.6.1.15). Catalysed by nucleoside-triphosphatase: NTPCR.
- 1-Phosphatidyl-D-myo-inositol <=> Inositol 1-phosphate. 1-Phosphatidyl-D-myo-inositol + H2O <=> Inositol 1-phosphate + 1,2-Diacyl-sn-glycerol (R03332, EC 3.1.4.11). Catalysed by phosphatidylinositol phospholipase C, gamma-1: PLCG1, 140906297; phosphatidylinositol phospholipase C, delta: PLCD4, PLCD3, PLCD1; phosphatidylinositol phospholipase C, beta: PLCB4, PLCB1, PLCB2, PLCB3; phosphatidylinositol phospholipase C, gamma-2: PLCG2; phosphatidylinositol phospholipase C, epsilon: PLCE1; phosphatidylinositol phospholipase C, zeta: PLCZ1; phosphatidylinositol phospholipase C, eta: PLCH2, PLCH1.
- Inositol 1-phosphate <=> myo-Inositol. Inositol 1-phosphate + H2O <=> myo-Inositol + Orthophosphate (R01185, EC 3.1.3.25). Catalysed by myo-inositol-1(or 4)-monophosphatase: IMPA1, IMPA2.
- myo-Inositol + CDP-diacylglycerol <=> 1-Phosphatidyl-D-myo-inositol. CDP-diacylglycerol + myo-Inositol <=> CMP + 1-Phosphatidyl-D-myo-inositol (R01802, EC 2.7.8.11). Catalysed by CDP-diacylglycerol--inositol 3-phosphatidyltransferase: CDIPT (140912276).
